D-Glutamine and D-glutamate metabolism in an organism or community that the file does not name
Subsystem of PST_pao1_temp_biomass_v3 (gregmedlock/psy_recon), a genome-scale metabolic model of an organism or community that the file does not name. It holds 3 reactions and 3 genes.
The model file names no subsystems; reactions are grouped by the subsystem or pathway that their identifiers have in BiGG, VMH, KEGG or MetaCyc, so a group may be only a fragment of its pathway.

1. glutamate racemase, EC 5.1.1.3
   L-Glutamate <-> D-Glutamate  (cytosol)
   Genes: PSPTO_1112

2. UDP-N-acetylmuramoyl-L-alanine:D-glutamate ligase(ADP-forming), EC 6.3.2.9
   ATP + D-Glutamate + UDP-N-acetylmuramoyl-L-alanine -> ADP + Phosphate + H+ + UDP-N-acetylmuramoyl-L-alanyl-D-glutamate  (cytosol)
   Genes: PSPTO_4410

3. UDP-N-acetylmuramate:L-alanine ligase (ADP-forming), EC 6.3.2.8
   ATP + L-Alanine + UDP-MurNAc -> ADP + Phosphate + H+ + UDP-N-acetylmuramoyl-L-alanine  (cytosol)
   Genes: PSPTO_4407